De Novo Triacylglycerol Biosynthesis TG(a-21:0/18:0/i-16:0) (SMP0106792, PW107833)

Organism: Rattus norvegicus
Category: Metabolic

Description
A triglyceride (TG, triacylglycerol, TAG, or triacylglyceride) is an ester derived from glycerol and three fatty acids. Triglycerides are the main constituents of body fat in humans and other animals, as well as vegetable fat. They are also present in the blood to enable the bidirectional transference of adipose fat and blood glucose from the liver, and are a major component of human skin oils (Wikipedia). De novo biosynthesis of triglycerides is also known as the phosphatidic acid pathway, and it is mainly associated with the liver and adipose tissue. All membrane-localized enzymes are coloured dark green in the image. First, dihydroxyacetone phosphate (or glycerone phosphate) from glycolysis is used by the cytosolic enzyme glycerol-3-phosphate dehydrogenase [NAD(+)] to synthesize sn-glycerol 3-phosphate. Second, the mitochondrial outer membrane enzyme glycerol-3-phosphate acyltransferase esterifies an acyl-group to the sn-1 position of sn-glycerol 3-phosphate to form 1-acyl-sn-glycerol 3-phosphate (lysophosphatidic acid or LPA). The next three steps are localized to the endoplasmic reticulum membrane. The enzyme 1-acyl-sn-glycerol-3-phosphate acyltransferase converts LPA into phosphatidic acid (1,2-diacyl-sn-glycerol 3-phosphate) by esterifying an acyl-group to the sn-2 position of the glycerol backbone. Next, magnesium-dependent phosphatidate phosphatase catalyzes the conversion of phosphatidic acid into diacylglycerol. Last, the enzyme diacylglycerol O-acyltransferase synthesizes triacylglycerol from diacylglycerol and a fatty acyl-CoA.

Reactions and transport
1. NADH + Dihydroxyacetone phosphate + Hydrogen Ion => NAD + Glycerol 3-phosphate; catalysed by Glycerol-3-phosphate dehydrogenase [NAD(+)], cytoplasmic (Gpd1l)
2. Anteisoheneicosanoyl-CoA + Glycerol 3-phosphate => Coenzyme A + LPA(a-21:0/0:0); catalysed by Glycerol-3-phosphate acyltransferase 2, mitochondrial (Gpat2)
3. Transport: LPA(a-21:0/0:0) [Mitochondrial Outer Membrane] => LPA(a-21:0/0:0) [Endoplasmic Reticulum Membrane]
4. Stearoyl-CoA + LPA(a-21:0/0:0) => Coenzyme A + PA(a-21:0/18:0); catalysed by 1-acylglycerol-3-phosphate O-acyltransferase 1
5. Water + PA(a-21:0/18:0) => DG(a-21:0/18:0/0:0) + Phosphate; catalysed by Lipin 2
6. DG(a-21:0/18:0/0:0) + Isohexadecanoyl-CoA => Coenzyme A + TG(a-21:0/18:0/i-16:0); catalysed by Diacylglycerol O-acyltransferase (Dgat1)

Linked pathways
Glycolysis via Dihydroxyacetone phosphate

Proteins
Glycerol-3-phosphate dehydrogenase [NAD(+)] (Gpd1l, D3ZAP9); Glycerol-3-phosphate acyltransferase 2, mitochondrial (Gpat2, D3ZI76); 1-acylglycerol-3-phosphate O-acyltransferase 1; Lipin 2; Diacylglycerol O-acyltransferase 1 (Dgat1, Q9ERM3)

Metabolites
Anteisoheneicosanoyl-CoA; Coenzyme A; DG(a-21:0/18:0/0:0); Dihydroxyacetone phosphate; Glycerol 3-phosphate; Hydrogen Ion; Isohexadecanoyl-CoA; LPA(a-21:0/0:0); NAD; NADH; PA(a-21:0/18:0); Phosphate; Stearoyl-CoA; TG(a-21:0/18:0/i-16:0); Water